Glycolysis / Gluconeogenesis in an organism or community that the file does not name
Subsystem of NP_bin_54_pep (JianfengLiu1/Biohydrogen_GEMs_iMeta), a genome-scale metabolic model of an organism or community that the file does not name. It holds 15 reactions and 15 genes.
The model file names no subsystems; reactions are grouped by the subsystem or pathway that their identifiers have in BiGG, VMH, KEGG or MetaCyc, so a group may be only a fragment of its pathway.

1. Glucose-1-phosphatase (G1PP), EC 3.1.3.10
   D-Glucose 1-phosphate + H2O => D-Glucose + Phosphate  (cytosol)
   Genes: NP_bin_54_GM000212
   Rhea 19933, 19934; KEGG R00304; MetaNetX MNXR99844

2. G6PI2_2
   D-Glucose 6-phosphate <=> Alpha-D-glucose 6 phosphate  (cytosol)

3. Phosphoglucomutase (PGCM), EC 5.4.2.2, 5.4.2.5
   D-Glucose 1-phosphate <=> Alpha-D-glucose 6 phosphate  (cytosol)
   Genes: NP_bin_54_GM000680
   Rhea 23536, 23537; KEGG R00959; MetaNetX MNXR102528

4. Glycine-cleavage complex (GCCc), EC 1.8.1.4
   Dihydrolipolprotein H2S2X + NAD+ => H+ + Lipoylprotein S2X + NADH  (cytosol)
   Genes: NP_bin_54_GM000123 or (NP_bin_54_GM001264 and NP_bin_54_GM001265)
   KEGG R03815; MetaNetX MNXR100069

5. Glucose-1-phosphate adenylyltransferase (GLGC), EC 2.7.7.27
   ATP + D-Glucose 1-phosphate + H+ => ADPglucose + Diphosphate  (cytosol)
   Genes: NP_bin_54_GM000567 or NP_bin_54_GM000568
   Rhea 12120, 12121; KEGG R00948; MetaNetX MNXR100243

6. Pyruvate dehydrogenase (PDH), EC 1.2.1.51, 1.2.4.1, 1.8.1.4, 2.3.1.12
   CoA + NAD+ + Pyruvate => Acetyl-CoA + CO2 + NADH  (cytosol)
   Genes: NP_bin_54_GM000123 or (NP_bin_54_GM000123 and NP_bin_54_GM000208)
   Rhea 28042, 28043; KEGG R00209; MetaNetX MNXR102425

7. Phosphoenolpyruvate carboxykinase (GTP) (PEPCK_re), EC 4.1.1.32
   GTP + Oxaloacetate => CO2 + GDP + Phosphoenolpyruvate  (cytosol)
   Genes: NP_bin_54_GM000386
   Rhea 10388, 10389; KEGG R00431; MetaNetX MNXR102487

8. Phosphoglycerate mutase (PGM), EC 5.4.2.1, 5.4.2.11, 5.4.2.12
   D-Glycerate 2-phosphate <=> 3-Phospho-D-glycerate  (cytosol)
   Genes: NP_bin_54_GM000359
   Rhea 15901, 15902; KEGG R01518; MetaNetX MNXR102547

9. Pyruvate-ferredoxin oxidoreductase (POR_syn), EC 1.2.7.1, 1.2.7.11
   CoA + 2 Oxidized ferredoxin + Pyruvate => Acetyl-CoA + CO2 + 2 Reduced ferredoxin + H+  (cytosol)
   Genes: NP_bin_54_GM001206
   KEGG R01196; MetaNetX MNXR103066

10. Fructose-bisphosphate aldolase (FBA), EC 4.1.2.13
   D-Fructose 1,6-bisphosphate <=> Dihydroxyacetone phosphate + Glyceraldehyde 3-phosphate  (cytosol)
   Genes: NP_bin_54_GM000083
   Rhea 14729, 14730; KEGG R01068; MetaNetX MNXR99459

11. Triose-phosphate isomerase (TPI), EC 5.3.1.1
   Dihydroxyacetone phosphate <=> Glyceraldehyde 3-phosphate  (cytosol)
   Rhea 18585, 18586; KEGG R01015; MetaNetX MNXR104918

12. Fructose-bisphosphatase (FBP), EC 3.1.3.11
   D-Fructose 1,6-bisphosphate + H2O => D-Fructose 6-phosphate + Phosphate  (cytosol)
   Genes: NP_bin_54_GM000212
   Rhea 11064, 11065; MetaNetX MNXR99465

13. Phosphofructokinase (PFK), EC 2.7.1.11
   ATP + D-Fructose 6-phosphate => ADP + D-Fructose 1,6-bisphosphate + H+  (cytosol)
   Genes: NP_bin_54_GM000818 or NP_bin_54_GM000973
   Rhea 16109, 16110; MetaNetX MNXR102507

14. 1,4-alpha-glucan branching enzyme (glycogen -> bglycogen) (GLBRAN2), EC 2.4.1.18
   Glycogen C6H10O5 => Branching glycogen  (cytosol)
   Genes: NP_bin_54_GM000837
   MetaNetX MNXR100155

15. Glycogen debranching enzyme (bglycogen -> glycogen) (GLDBRAN2), EC 2.4.1.18
   Branching glycogen => Glycogen C6H10O5  (cytosol)
   MetaNetX MNXR100155